One subsystem of EMBL GEMs Sphingobium amiense NBRC 102518, a genome-scale metabolic model of Sphingobium amiense NBRC 102518: 3 reactions and 2 genes.
The model file names no subsystems; reactions are grouped by the subsystem or pathway that their identifiers have in BiGG, VMH, KEGG or MetaCyc, so a group may be only a fragment of its pathway.

- DCMP + H+ + H2O <=> DUMP + Ammonium in the cytosol. DCMP deaminase (EC 3.5.4.12), encoded by WP_083952463.1.
- CTP + H+ + H2O => Ammonium + UTP in the cytosol. DCTP deaminase (EC 3.5.4.13), encoded by WP_066699072.1.
- ITP + Uridine => H+ + IDP + UMP in the cytosol. Uridine kinase (ITP:Uridine) (EC 2.7.1.48), no gene assigned.

Genes: WP_083952463.1, WP_066699072.1

Subsystem: Pyrimidine metabolism